One subsystem of iAalg (maureencarey/paradigm), a genome-scale metabolic model of an organism or community that the file does not name: 3 reactions and 1 gene.
The model file names no subsystems; reactions are grouped by the subsystem or pathway that their identifiers have in BiGG, VMH, KEGG or MetaCyc, so a group may be only a fragment of its pathway.

1. Glycolate dehydrogenase
   Oxidized ferredoxin + Glycolate → Reduced ferredoxin + Glyoxylate  (cytoplasm)

2. Acetyl-CoA:glycine C-acetyltransferase, EC 2.3.1.37, 2.3.1.29
   Acetyl-CoA + Glycine → L-2-Amino-3-oxobutanoate + CoA + H+  (cytoplasm)

3. 5 aminolevulinate synthase, EC 2.3.1.37
   Glycine + H+ + Succinyl-CoA → 5-Amino-4-oxopentanoate + CO2 + CoA  (cytoplasm)
   Genes: H311_02349

Subsystem: Glycine, serine and threonine metabolism